Fatty acid biosynthesis in Geobacter sulfurreducens (strain ATCC 51573 / DSM 12127 / PCA)
Subsystem of Path2Models BMID000000140562, a genome-scale metabolic model of Geobacter sulfurreducens (strain ATCC 51573 / DSM 12127 / PCA). It holds 44 reactions and 18 genes.
The model assigns no subsystems; reactions are grouped by the KEGG pathway of their KEGG reaction, so a group may be only a fragment of its pathway. Arrows are two-way because the pipeline did not curate directions.

reaction | equation | compartment | EC | gene rule | PMID
R07765 | H(+) + NADH(2-) + (2E)-Octadecenoyl-[acp] <=> Octadecanoyl-[acyl-carrier protein] + NAD(+) | intracellular | 1.3.1.93 | GSU1008 | -
Hexadecanoyl-[acyl-carrier protein]:malonyl-CoA C-acyltransferase(decarboxylating, oxoacyl- and enoyl-reducing) | H(+) + NADH(2-) + trans-Hexadec-2-enoyl-[acp] <=> NAD(+) + palmitoyl-[acyl-carrier protein] | intracellular | 1.3.1.9, 2.3.1.86 | GSU1008 | -
R07762 | CO(2) + 3-Oxostearoyl-[acp] + holo-[acyl-carrier protein] <=> carboxyacetyl-[acyl-carrier protein] + palmitoyl-[acyl-carrier protein] | intracellular | 2.3.1.179, 2.3.1.199, 2.3.1.41 | GSU0460 or GSU1605 or GSU3168 or GSU3181 | -
Hexadecanoyl-[acyl-carrier protein:malonyl-CoA C-acyltransferase(decarboxylating, oxoacyl- and enoyl-reducing and thioester-hydrolysing) | H(+) + trans-Hexadec-2-enoyl-[acp] + NADPH <=> NADP(+) + palmitoyl-[acyl-carrier protein] | intracellular | 1.3.1.10, 2.3.1.85 | GSU1008 | -
R07763 | H(+) + 3-Oxostearoyl-[acp] + NADPH <=> 3-Hydroxyoctadecanoyl-[acp] + NADP(+) | intracellular | 1.1.1.100 | GSU0461 or GSU1603 | -
R07764 | H2O + (2E)-Octadecenoyl-[acp] <=> 3-Hydroxyoctadecanoyl-[acp] | intracellular | 4.2.1.134 | GSU0458 or GSU2265 | -
(3R)-3-Hydroxypalmitoyl-[acyl-carrier-protein]:NADP+ oxidoreductase | H(+) + 3-oxopalmitoyl-[acyl-carrier protein] + NADPH <=> (3R)-3-Hydroxypalmitoyl-[acyl-carrier protein] + NADP(+) | intracellular | 1.1.1.100, 2.3.1.85, 2.3.1.86 | GSU0461 or GSU1603 | -
(3R)-3-Hydroxypalmitoyl-[acyl-carrier-protein] hydro-lyase | H2O + trans-Hexadec-2-enoyl-[acp] <=> (3R)-3-Hydroxypalmitoyl-[acyl-carrier protein] | intracellular | 2.3.1.85, 2.3.1.86, 4.2.1.59, 4.2.1.61 | GSU0458 or GSU2265 | -
(3R)-3-Hydroxytetradecanoyl-[acyl-carrier-protein]:NADP+ oxidoreductase | H(+) + 3-Oxotetradecanoyl-[acp] + NADPH <=> (3R)-3-Hydroxytetradecanoyl-[acyl-carrier protein] + NADP(+) | intracellular | 1.1.1.100, 2.3.1.85, 2.3.1.86 | GSU0461 or GSU1603 | -
(3R)-3-Hydroxypalmitoyl-[acyl-carrier-protein] hydro-lyase | H2O + trans-Tetradec-2-enoyl-[acp] <=> (3R)-3-Hydroxytetradecanoyl-[acyl-carrier protein] | intracellular | 2.3.1.85, 2.3.1.86, 4.2.1.59, 4.2.1.61 | GSU0458 or GSU2265 | -
(3R)-3-Hydroxydodecanoyl-[acyl-carrier-protein]:NADP+ oxidoreductase | H(+) + 3-Oxododecanoyl-[acp] + NADPH <=> (R)-3-Hydroxydodecanoyl-[acp] + NADP(+) | intracellular | 1.1.1.100, 2.3.1.85, 2.3.1.86 | GSU0461 or GSU1603 | -
(3R)-3-Hydroxybutanoyl-[acyl-carrier-protein] hydro-lyase | H2O + trans-Dodec-2-enoyl-[acp] <=> (R)-3-Hydroxydodecanoyl-[acp] | intracellular | 2.3.1.85, 2.3.1.86, 4.2.1.58, 4.2.1.59, 4.2.1.60, 4.2.1.61 | GSU0458 or GSU2265 | -
(3R)-3-Hydroxydecanoyl-[acyl-carrier-protein]:NADP+ oxidoreductase | H(+) + 3-Oxodecanoyl-[acp] + NADPH <=> (3R)-3-Hydroxydecanoyl-[acyl-carrier protein] + NADP(+) | intracellular | 1.1.1.100, 2.3.1.85, 2.3.1.86 | GSU0461 or GSU1603 | -
(3R)-3-Hydroxybutanoyl-[acyl-carrier-protein] hydro-lyase | H2O + trans-Dec-2-enoyl-[acp] <=> (3R)-3-Hydroxydecanoyl-[acyl-carrier protein] | intracellular | 2.3.1.85, 2.3.1.86, 4.2.1.58, 4.2.1.59, 4.2.1.60, 4.2.1.61 | GSU0458 or GSU2265 | -
(3R)-3-Hydroxyoctanoyl-[acyl-carrier-protein]:NADP+ oxidoreductase | H(+) + 3-Oxooctanoyl-[acp] + NADPH <=> (3R)-3-Hydroxyoctanoyl-[acyl-carrier protein] + NADP(+) | intracellular | 1.1.1.100, 2.3.1.85, 2.3.1.86 | GSU0461 or GSU1603 | -
(3R)-3-Hydroxybutanoyl-[acyl-carrier-protein] hydro-lyase | H2O + trans-Oct-2-enoyl-[acp] <=> (3R)-3-Hydroxyoctanoyl-[acyl-carrier protein] | intracellular | 2.3.1.85, 2.3.1.86, 4.2.1.58, 4.2.1.59, 4.2.1.61 | GSU0458 or GSU2265 | -
(3R)-3-Hydroxyhexanoyl-[acyl-carrier-protein]:NADP+ oxidoreductase | H(+) + 3-Oxohexanoyl-[acp] + NADPH <=> (R)-3-Hydroxyhexanoyl-[acp] + NADP(+) | intracellular | 1.1.1.100, 2.3.1.85, 2.3.1.86 | GSU0461 or GSU1603 | -
(3R)-3-Hydroxybutanoyl-[acyl-carrier-protein] hydro-lyase | H2O + trans-Hex-2-enoyl-[acp] <=> (R)-3-Hydroxyhexanoyl-[acp] | intracellular | 2.3.1.85, 2.3.1.86, 4.2.1.58, 4.2.1.59 | GSU0458 or GSU2265 | -
(3R)-3-Hydroxybutanoyl-[acyl-carrier protein]:NADP+ oxidoreductase | H(+) + acetoacetyl-[acyl-carrier protein] + NADPH <=> NADP(+) + (3R)-3-Hydroxybutanoyl-[acyl-carrier protein] | intracellular | 1.1.1.100, 2.3.1.85, 2.3.1.86 | GSU0461 or GSU1603 | -
(3R)-3-Hydroxybutanoyl-[acyl-carrier-protein] hydro-lyase | H2O + But-2-enoyl-[acyl-carrier protein] <=> (3R)-3-Hydroxybutanoyl-[acyl-carrier protein] | intracellular | 4.2.1.58, 4.2.1.59 | GSU0458 or GSU2265 | -
Tetradecanoyl-[acyl-carrier protein]:malonyl-CoA C-acyltransferase(decarboxylating, oxoacyl- and enoyl-reducing and thioester-hydrolysing) | H(+) + trans-Tetradec-2-enoyl-[acp] + NADPH <=> NADP(+) + myristoyl-[acyl-carrier protein] | intracellular | 1.3.1.10, 2.3.1.85 | GSU1008 | -
Tetradecanoyl-[acyl-carrier protein]:malonyl-[acyl-carrier-protein] C-acyltransferase (decarboxylating) | CO(2) + 3-oxopalmitoyl-[acyl-carrier protein] + holo-[acyl-carrier protein] <=> carboxyacetyl-[acyl-carrier protein] + myristoyl-[acyl-carrier protein] | intracellular | 2.3.1.179, 2.3.1.180, 2.3.1.41, 2.3.1.85, 2.3.1.86 | GSU0460 or GSU1605 or GSU3168 or GSU3181 | -
Acyl-[acyl-carrier-protein]:malonyl-[acyl-carrier-protein] C-acyltransferase (decarboxylating) | acetyl-[acyl-carrier protein] + carboxyacetyl-[acyl-carrier protein] <=> acetoacetyl-[acyl-carrier protein] + CO(2) + holo-[acyl-carrier protein] | intracellular | 2.3.1.179, 2.3.1.180, 2.3.1.41, 2.3.1.85, 2.3.1.86 | GSU0290 or GSU1601 or GSU3168 or GSU3181 or GSU0460 or GSU1605 | -
acetyl-CoA:[acyl-carrier-protein] S-acetyltransferase | CoA + acetyl-[acyl-carrier protein] <=> acetyl-CoA(4-) + holo-[acyl-carrier protein] | intracellular | 2.3.1.179, 2.3.1.180, 2.3.1.38, 2.3.1.41, 2.3.1.85, 2.3.1.86 | GSU0290 or GSU1601 | -
dodecanoyl-[acyl-carrier-protein]:malonyl-[acyl-carrier-protein] C-acyltransferase (decarboxylating) | CO(2) + 3-Oxotetradecanoyl-[acp] + holo-[acyl-carrier protein] <=> carboxyacetyl-[acyl-carrier protein] + a dodecanoyl-[acp] | intracellular | 2.3.1.179, 2.3.1.180, 2.3.1.41, 2.3.1.85, 2.3.1.86 | GSU0460 or GSU1605 or GSU3168 or GSU3181 | -
Dodecanoyl-[acyl-carrier protein]:malonyl-CoA C-acyltransferase(decarboxylating, oxoacyl- and enoyl-reducing) | H(+) + NADH(2-) + trans-Dodec-2-enoyl-[acp] <=> a dodecanoyl-[acp] + NAD(+) | intracellular | 1.3.1.9, 2.3.1.86 | GSU1008 | -
Dodecanoyl-[acyl-carrier protein]: malonyl-CoA C-acyltransferase(decarboxylating, oxoacyl- and enoyl-reducing and thioester-hydrolysing) | H(+) + trans-Dodec-2-enoyl-[acp] + NADPH <=> NADP(+) + a dodecanoyl-[acp] | intracellular | 1.3.1.10, 2.3.1.85 | GSU1008 | -
Dodecanoyl-[acyl-carrier-protein] hydrolase | H2O + a dodecanoyl-[acp] <=> H(+) + laurate + holo-[acyl-carrier protein] | intracellular | 3.1.2.14, 3.1.2.21 | - | -
Decanoyl-[acyl-carrier protein]:malonyl-[acyl-carrier-protein] C-acyltransferase (decarboxylating) | CO(2) + 3-Oxododecanoyl-[acp] + holo-[acyl-carrier protein] <=> decanoyl-[acyl-carrier protein] + carboxyacetyl-[acyl-carrier protein] | intracellular | 2.3.1.179, 2.3.1.180, 2.3.1.41, 2.3.1.85, 2.3.1.86 | GSU0460 or GSU1605 or GSU3168 or GSU3181 | -
Decanoyl-[acyl-carrier protein]:malonyl-CoA C-acyltransferase(decarboxylating, oxoacyl- and enoyl-reducing) | H(+) + NADH(2-) + trans-Dec-2-enoyl-[acp] <=> decanoyl-[acyl-carrier protein] + NAD(+) | intracellular | 1.3.1.9, 2.3.1.86 | GSU1008 | -
Decanoyl-[acyl-carrier protein]:malonyl-CoA C-acyltransferase(decarboxylating, oxoacyl- and enoyl-reducing and thioester-hydrolysing) | H(+) + trans-Dec-2-enoyl-[acp] + NADPH <=> decanoyl-[acyl-carrier protein] + NADP(+) | intracellular | 1.3.1.10, 2.3.1.85 | GSU1008 | -
Octanoyl-[acyl-carrier protein]:malonyl-CoA C-acyltransferase(decarboxylating, oxoacyl- and enoyl-reducing and thioester-hydrolysing) | H(+) + trans-Oct-2-enoyl-[acp] + NADPH <=> NADP(+) + octanoyl-[acyl-carrier protein] | intracellular | 1.3.1.10, 2.3.1.85 | GSU1008 | -
Hexanoyl-[acyl-carrier protein]:oxoacyl- and enoyl-reducing and thioester-hydrolysing) | H(+) + trans-Hex-2-enoyl-[acp] + NADPH <=> Hexanoyl-[acp] + NADP(+) | intracellular | 1.3.1.10, 2.3.1.85 | GSU1008 | -
hexanoyl-[acyl-carrier protein]:malonyl-[acyl-carrier-protein] C-acyltransferase (decarboxylating) | CO(2) + 3-Oxooctanoyl-[acp] + holo-[acyl-carrier protein] <=> carboxyacetyl-[acyl-carrier protein] + Hexanoyl-[acp] | intracellular | 2.3.1.179, 2.3.1.180, 2.3.1.41, 2.3.1.85, 2.3.1.86 | GSU0460 or GSU1605 or GSU3168 or GSU3181 | -
Hexanoyl-[acyl-carrier protein]:malonyl-CoA C-acyltransferase(decarboxylating, oxoacyl- and enoyl-reducing) | H(+) + NADH(2-) + trans-Hex-2-enoyl-[acp] <=> Hexanoyl-[acp] + NAD(+) | intracellular | 1.3.1.9, 2.3.1.86 | GSU1008 | -
Tetradecanoyl-[acyl-carrier protein]:malonyl-CoA C-acyltransferase(decarboxylating, oxoacyl- and enoyl-reducing) | H(+) + NADH(2-) + trans-Tetradec-2-enoyl-[acp] <=> myristoyl-[acyl-carrier protein] + NAD(+) | intracellular | 1.3.1.9, 2.3.1.86 | GSU1008 | -
Octanoyl-[acyl-carrier protein]:malonyl-CoA C-acyltransferase(decarboxylating, oxoacyl- and enoyl-reducing) | H(+) + NADH(2-) + trans-Oct-2-enoyl-[acp] <=> NAD(+) + octanoyl-[acyl-carrier protein] | intracellular | 1.3.1.9, 2.3.1.86 | GSU1008 | -
Butyryl-[acyl-carrier protein]:malonyl-CoA C-acyltransferase(decarboxylating, oxoacyl- and enoyl-reducing) | H(+) + NADH(2-) + But-2-enoyl-[acyl-carrier protein] <=> Butyryl-[acp] + NAD(+) | intracellular | 1.3.1.9, 2.3.1.86 | GSU1008 | -
butyryl-[acyl-carrier protein]:malonyl-[acyl-carrier-protein] C-acyltransferase (decarboxylating) | CO(2) + 3-Oxohexanoyl-[acp] + holo-[acyl-carrier protein] <=> carboxyacetyl-[acyl-carrier protein] + Butyryl-[acp] | intracellular | 2.3.1.179, 2.3.1.180, 2.3.1.41, 2.3.1.85, 2.3.1.86 | GSU0460 or GSU1605 or GSU3168 or GSU3181 | -
Butyryl-[acyl-carrier protein]:malonyl-CoA C-acyltransferase(decarboxylating, oxoacyl- and enoyl-reducing and thioester-hydrolysing) | H(+) + But-2-enoyl-[acyl-carrier protein] + NADPH <=> Butyryl-[acp] + NADP(+) | intracellular | 1.3.1.10 | GSU1008 | -
Octanoyl-[acyl-carrier protein]:malonyl-[acyl-carrier-protein] C-acyltransferase (decarboxylating) | CO(2) + 3-Oxodecanoyl-[acp] + holo-[acyl-carrier protein] <=> carboxyacetyl-[acyl-carrier protein] + octanoyl-[acyl-carrier protein] | intracellular | 2.3.1.179, 2.3.1.180, 2.3.1.41, 2.3.1.85, 2.3.1.86 | GSU0460 or GSU1605 or GSU3168 or GSU3181 | -
Malonyl-CoA:[acyl-carrier-protein] S-malonyltransferase | CoA + carboxyacetyl-[acyl-carrier protein] <=> malonyl-CoA(5-) + holo-[acyl-carrier protein] | intracellular | 2.3.1.0, 2.3.1.39, 2.3.1.85, 2.3.1.86 | GSU1602 | -
Acetyl-CoA:carbon-dioxide ligase (ADP-forming) | H(+) + malonyl-CoA(5-) + ADP + phosphate <=> acetyl-CoA(4-) + ATP + bicarbonate | intracellular | 6.4.1.2 | GSU1402 or GSU2019 or GSU2020 or GSU2370 | -
Palmitate:CoA ligase (AMP-forming) | diphosphate(3-) + AMP + palmitoyl-CoA <=> palmitate + CoA + ATP | intracellular | 6.2.1.12, 6.2.1.3 | GSU1677 or MetaCyc_GH27_235_MONOMER | -